Murein Recycling in Corynebacterium mastitidis DSM 44356
Subsystem of EMBL GEMs Corynebacterium mastitidis DSM 44356, a genome-scale metabolic model of Corynebacterium mastitidis DSM 44356. It holds 12 reactions and 3 genes.
The model file names no subsystems; reactions are grouped by the subsystem or pathway that their identifiers have in BiGG, VMH, KEGG or MetaCyc, so a group may be only a fragment of its pathway.

- D-Alanyl-D-alanine + H2O => 2 D-Alanine in the cytosol. D-alanine-D-alanine dipeptidase (EC 3.4.13.22), encoded by B140_RS0106015.
- H2O + Two disacharide linked murein units, tetrapeptide corsslinked tetrapeptide (A2pm->D-ala) (middle of chain) => Two linked disacharide tetrapeptide murein units (uncrosslinked, middle of chain) in the periplasm. Murein D,D-endopeptidase (murein4px4p) (periplasm), encoded by dacB.
- Two linked disacharide tetrapeptide murein units (uncrosslinked, middle of chain) => 2 N-Acetyl-D-glucosamine(anhydrous)N-Acetylmuramyl-tetrapeptide in the periplasm. Murein lytic transglycosylase (murein4p4p) (periplasm), no gene assigned.
- N-Acetyl-D-glucosamine(anhydrous)N-Acetylmuramyl-tetrapeptide + H2O => L-alanine-D-glutamate-meso-2,6-diaminoheptanedioate-D-alanine + N-Acetyl-D-glucosamine(anhydrous)N-Acetylmuramic acid in the periplasm. N-Acetyl-D-glucosamine(anhydrous)N-Acetylmuramyl-tetrapeptide amidase (periplasm), no gene assigned.
- H2O + Two disacharide linked murein units, pentapeptide crosslinked tetrapeptide (A2pm->D-ala) (middle of chain) => Two linked disacharide pentapeptide and tetrapeptide murein units (uncrosslinked, middle of chain) in the periplasm. Murein D,D-endopeptidase (murein5px4p) (periplasm), encoded by dacB.
- Two linked disacharide tetrapeptide and tripeptide murein units (uncrosslinked, middle of chain) => N-Acetyl-D-glucosamine(anhydrous)N-Acetylmuramyl-tripeptide + N-Acetyl-D-glucosamine(anhydrous)N-Acetylmuramyl-tetrapeptide in the periplasm. Murein lytic transglycosylase (murein4p3p) (periplasm), no gene assigned.
- N-Acetyl-D-glucosamine(anhydrous)N-Acetylmuramyl-tripeptide [periplasm] + H+ [periplasm] => N-Acetyl-D-glucosamine(anhydrous)N-Acetylmuramyl-tripeptide [cytosol] + H+ [cytosol]. GlcNAc-anhMurNAc tripeptide transport in via proton symport (periplasm), no gene assigned.
- N-Acetyl-D-glucosamine(anhydrous)N-Acetylmuramyl-tripeptide + H2O => N-Acetyl-D-glucosamine + 1,6-anhydrous-N-Acetylmuramyl-tripeptide in the cytosol. N-Acetyl-D-glucosamine(anhydrous)N-Acetylmuramyl-tripeptide beta -1,4-N-acetylglucosaminidase, encoded by B140_RS0102815.
- N-Acetyl-D-glucosamine + ATP => N-Acetyl-D-glucosamine 6-phosphate + ADP + H+ in the cytosol. N-acetylglucosamine kinase (EC 2.7.1.59), no gene assigned.
- 1,6-anhydrous-N-Acetylmuramyl-tripeptide + H2O => L-alanine-D-glutamate-meso-2,6-diaminoheptanedioate + 1,6-anhydrous-N-Acetylmuramate in the cytosol. Anhydrous-N-Acetylmuramyl-tripeptide amidase, no gene assigned.
- L-alanine-D-glutamate-meso-2,6-diaminoheptanedioate + ATP + UDP-N-acetylmuramate => ADP + H+ + Phosphate + UDP-N-acetylmuramoyl-L-alanyl-D-gamma-glutamyl-meso-2,6-diaminopimelate in the cytosol. UDP-N-acetylmuramate:L-alanyl-gamma-D-glutamyl-meso-diaminopimelate ligase, no gene assigned.
- 1,6-anhydrous-N-Acetylmuramate + ATP + H2O => N-acetylmuramate 6-phosphate + ADP + H+ in the cytosol. 1,6-anhydrous-N-Acetylmuramate kinase, no gene assigned.